ZS_bin_9_pep (JianfengLiu1/Biohydrogen_GEMs_iMeta): Heavy Metal Tolerance
Organism: an organism or community that the file does not name
4 reactions and 2 genes.
The model file names no subsystems; reactions are grouped by the subsystem or pathway that their identifiers have in BiGG, VMH, KEGG or MetaCyc, so a group may be only a fragment of its pathway.

- Cadmium [cytosol] + H+ [periplasm] -> Cadmium [extracellular space] + H+ [cytosol]. Cadmium  Cd2  transport out via proton antiport  cytosolexternal, encoded by ZS_bin_9_GM000312.
- Cadmium [periplasm] + H+ [periplasm] -> Cadmium [extracellular space] + H+ [cytosol]. Cadmium  Cd2  transport out via proton antiport  periplasmexternal, encoded by ZS_bin_9_GM000312.
- H+ [periplasm] + Zinc [cytosol] -> H+ [cytosol] + Zinc [extracellular space]. Zinc  Zn2  transport out via proton antiport  cytosolexternal, encoded by ZS_bin_9_GM000312 or ZS_bin_9_GM001060.
- H+ [periplasm] + Zinc [periplasm] -> H+ [cytosol] + Zinc [extracellular space]. Zinc  Zn2  transport out via proton antiport  periplasmexternal, encoded by ZS_bin_9_GM000312 or ZS_bin_9_GM001060.

Genes: ZS_bin_9_GM000312, ZS_bin_9_GM001060